One subsystem of Lactobacillus plantarum strain P76 (Tjmoutinho/Lactobacillus), a genome-scale metabolic model of Lactiplantibacillus plantarum: 3 reactions and 5 genes.
The model file names no subsystems; reactions are grouped by the subsystem or pathway that their identifiers have in BiGG, VMH, KEGG or MetaCyc, so a group may be only a fragment of its pathway.

reaction | equation | compartment | EC | gene rule | PMID
ATP:acetate phosphotransferase | ATP + Acetate <=> ADP + Acetylphosphate | cytosol | 2.7.2.1, 2.7.2.15 | 1590_._335_._peg_._1059 or 1590_._335_._peg_._2748 or 1590_._335_._peg_._975 | -
acetyl-CoA:phosphate acetyltransferase | Phosphate + Acetyl-CoA <=> CoA + Acetylphosphate | cytosol | 2.3.1.8 | 1590_._335_._peg_._1233 | -
L-arginine:taurine amidinotransferase | L-Arginine + Taurine <=> Ornithine + Taurocyamine | cytosol | 2.1.4.1 | 1590_._335_._peg_._668 | -

Subsystem: Taurine and hypotaurine metabolism